One subsystem of EMBL GEMs Yokenella regensburgei ATCC 49455, a genome-scale metabolic model of Yokenella regensburgei ATCC 49455: 22 reactions and 26 genes.
The model file names no subsystems; reactions are grouped by the subsystem or pathway that their identifiers have in BiGG, VMH, KEGG or MetaCyc, so a group may be only a fragment of its pathway.

- D-Erythrose 4-phosphate + H2O + Phosphoenolpyruvate => 2-Dehydro-3-deoxy-D-arabino-heptonate 7-phosphate + Phosphate in the cytosol. 3-deoxy-D-arabino-heptulosonate 7-phosphate synthetase (EC 2.5.1.54), encoded by aroH [WP_006820189_1] or WP_038255026.1 or aroG [WP_038258836_1].
- 2-Dehydro-3-deoxy-D-arabino-heptonate 7-phosphate => 3-Dehydroquinate + Phosphate in the cytosol. 3-dehydroquinate synthase (EC 4.2.3.4), encoded by WP_038253899.1.
- 3-Dehydroquinate => 3-Dehydroshikimate + H2O in the cytosol. 3-dehydroquinate dehydratase, irreversible (EC 4.2.1.10), encoded by aroQ [WP_038256074_1].
- 3-Dehydroshikimate + H+ + NADPH <=> NADP+ + Shikimate in the cytosol. Shikimate dehydrogenase (EC 1.1.1.282), encoded by aroE [WP_006817250_1].
- ATP + Shikimate => ADP + H+ + Shikimate 5-phosphate in the cytosol. Shikimate kinase (EC 2.7.1.71), encoded by aroK [WP_006817548_1] or aroL [WP_038254300_1].
- Phosphoenolpyruvate + Shikimate 5-phosphate <=> 5-O-(1-Carboxyvinyl)-3-phosphoshikimate + Phosphate in the cytosol. 3-phosphoshikimate 1-carboxyvinyltransferase (EC 2.5.1.19), encoded by WP_038258595.1.
- 5-O-(1-Carboxyvinyl)-3-phosphoshikimate => Chorismate + Phosphate in the cytosol. Chorismate synthase (EC 4.2.3.5), encoded by aroC [WP_006821014_1].
- Chorismate + L-Glutamine => Anthranilate + L-Glutamate + H+ + Pyruvate in the cytosol. Anthranilate synthase (EC 4.1.3.27), encoded by WP_038257910.1 and trpD [WP_038257913_1].
- Anthranilate + 5-Phospho-alpha-D-ribose 1-diphosphate => Diphosphate + N-(5-Phospho-D-ribosyl)anthranilate in the cytosol. Anthranilate phosphoribosyltransferase (EC 2.4.2.18), encoded by trpD [WP_038257913_1] or WP_038258792.1.
- N-(5-Phospho-D-ribosyl)anthranilate => 1-(2-Carboxyphenylamino)-1-deoxy-D-ribulose 5-phosphate in the cytosol. Phosphoribosylanthranilate isomerase (irreversible) (EC 5.3.1.24), encoded by trpCF [WP_038257977_1].
- 1-(2-Carboxyphenylamino)-1-deoxy-D-ribulose 5-phosphate + H+ => C'-(3-Indolyl)-glycerol 3-phosphate + CO2 + H2O in the cytosol. Indole-3-glycerol-phosphate synthase (EC 4.1.1.48), encoded by trpCF [WP_038257977_1].
- C'-(3-Indolyl)-glycerol 3-phosphate + L-Serine => Glyceraldehyde 3-phosphate + H2O + L-Tryptophan in the cytosol. Tryptophan synthase (indoleglycerol phosphate) (EC 4.2.1.20), encoded by trpB [WP_006819689_1] and WP_038257916.1.
- H2O + L-Tryptophan <=> Indole + Ammonium + Pyruvate in the cytosol. Tryptophanase (L-tryptophan) (EC 4.1.99.1), encoded by WP_038258145.1.
- Indole + L-Serine => H2O + L-Tryptophan in the cytosol. Tryptophan synthase (indole) (EC 4.2.1.20), encoded by trpB [WP_006819689_1] and WP_038257916.1.
- C'-(3-Indolyl)-glycerol 3-phosphate => Glyceraldehyde 3-phosphate + Indole in the cytosol. Tryptophan synthase (indoleglycerol phosphate) (EC 4.2.1.20), encoded by trpB [WP_006819689_1] and WP_038257916.1.
- 2-Oxoglutarate + L-Phenylalanine <=> L-Glutamate + Phenylpyruvate in the cytosol. Phenylalanine transaminase (EC 2.6.1.9), encoded by C7387_RS09330 [WP_006819332_1] or WP_006819878.1 or WP_038252801.1 or WP_038254375.1 or WP_038257685.1.
- 2-Oxoglutarate + L-Tyrosine <=> 3-(4-Hydroxyphenyl)pyruvate + L-Glutamate in the cytosol. Tyrosine transaminase (EC 2.6.1.1, 2.6.1.5, 2.6.1.57), encoded by C7387_RS09330 [WP_006819332_1] or WP_006819878.1 or WP_038252801.1 or WP_038257685.1.
- Chorismate => Prephenate in the cytosol. Chorismate mutase (EC 5.4.99.5), encoded by tyrA [WP_006817500_1] or pheA [WP_006817501_1].
- NAD+ + Prephenate => 3-(4-Hydroxyphenyl)pyruvate + CO2 + NADH in the cytosol. Prephenate dehydrogenase (EC 1.3.1.12), encoded by tyrA [WP_006817500_1].
- H+ + Prephenate => CO2 + H2O + Phenylpyruvate in the cytosol. Prephenate dehydratase (EC 4.2.1.91), encoded by pheA [WP_006817501_1].
- H+ + Indolepyruvate <=> CO2 + Indole 3 acetaldehyde in the cytosol. Indole 3 pyruvate decarboxylase (EC 4.1.1.74), encoded by WP_038256195.1.
- H2O + Phosphotyrosine => Phosphate + L-Tyrosine in the periplasm. Phospho-L-tyrosine phosphatase (periplasmic), encoded by aphA [WP_038252798_1].

Subsystem: Tyrosine, Tryptophan, and Phenylalanine Metabolism